553207.3 (emmamglass/ProbioticsAndWomensHealth): Starch and sucrose metabolism
Organism: Corynebacterium matruchotii ATCC 14266
15 reactions and 21 genes.
The model file names no subsystems; reactions are grouped by the subsystem or pathway that their identifiers have in BiGG, VMH, KEGG or MetaCyc, so a group may be only a fragment of its pathway.
The model names genes by KEGG entries, such as sga:GALLO_1892. These are probably homologs, not this organism's own genes.

- Sucrose + Protein N-pros-phosphohistidine <-> 6-Phosphosucrose + Protein histidine in the cytosol. R06212 (EC 2.7.1.69), encoded by sga:GALLO_1892 or cted:CTEST_11560 or cmv:CMUST_02450 or lao:AOX59_17110.
- H2O + 6-Phosphosucrose <-> D-glucose-6-phosphate + D-Fructose in the cytosol. Beta-Fructofuranosidase (EC 3.2.1.26), encoded by cmv:CMUST_06075 or cvt:B843_02280.
- TRHL + Protein N-pros-phosphohistidine <-> Trehalose 6-phosphate + Protein histidine in the cytosol. rxn11965 (EC 2.7.1.69), encoded by vim:GWK91_10035.
- Trehalose 6-phosphate + H2O <-> ALPHA-D-GLUCOSE + 6-O-phosphonato-alpha-D-glucopyranose in the cytosol. Alpha,Alpha-Trehalose-6-Phosphate Phosphoglucohydrolase (EC 3.2.1.122), encoded by asla:NCTC11923_02319.
- H2O + Sucrose <-> ALPHA-D-GLUCOSE + FRUCTOSE in the cytosol. R06088 (EC 3.2.1.20, 3.2.1.26, 3.2.1.48), encoded by cmv:CMUST_06075 or cvt:B843_02280.
- FRUCTOSE + ATP <-> ADP + H+ + 6-O-phosphonato-beta-D-fructofuranose in the cytosol. Hexokinase (EC 2.7.1.1, 2.7.1.4), encoded by cmv:CMUST_13355.
- UDP-glucose + 6-O-phosphonato-alpha-D-glucopyranose <-> UDP + Trehalose 6-phosphate in the cytosol. Udpglucose:D-Glucose-6-Phosphate 1-Alpha-D-Glucosyltransferase, Nucleus (EC 2.4.1.15), encoded by cmv:CMUST_13125.
- H2O + Trehalose 6-phosphate <-> Phosphate + TRHL in the cytosol. R06228 (EC 3.1.3.12), encoded by mab:MAB_0578c.
- Maltose <-> TRHL in the cytosol. Maltose alpha-D-glucosylmutase (EC 5.4.99.16), encoded by cmv:CMUST_02085.
- Maltose + ATP <-> 4-O-alpha-D-glucopyranosyl-1-O-phosphonato-alpha-D-glucopyranose + ADP + H+ in the cytosol. ATP:alpha-maltose 1-phosphotransferase (EC 2.7.1.175), encoded by cgt:cgR_2176.
- D-Glucoside + H2O <-> ROH + D-Glucose in the cytosol. D-Glucoside glucohydrolase (EC 3.2.1.21), encoded by noa:BKM31_32915 or mfol:DXT68_14260.
- CELB + H2O <-> 2 beta-D-Glucose in the cytosol. Cellobiose Glucohydrolase (EC 3.2.1.21), encoded by noa:BKM31_32915 or mfol:DXT68_14260.
- Amylose + Glucose-1-phosphate <-> Starch + Phosphate in the cytosol. 1,4-alpha-D-Glucan:orthophosphate alpha-D-glucosyltransferase (EC 2.4.1.1), encoded by cmv:CMUST_10290 or mick:B1A86_00005805 or cmv:CMUST_11640 or cmv:CMUST_02080.
- UDPglucuronate <-> UDPgalacturonate in the cytosol. UDP glucuronic epimerase (EC 5.1.3.6), encoded by deo:CAY53_10930.
- ATP + Glucose-1-phosphate -> ADPglucose + PPi in the cytosol. Adenosine Diphosphate Glucose Pyrophosphorylase (EC 2.7.7.27), encoded by cmv:CMUST_06085.

Genes: sga:GALLO_1892, cted:CTEST_11560, cmv:CMUST_02450, lao:AOX59_17110, asla:NCTC11923_02319, cmv:CMUST_13355, cgt:cgR_2176, vim:GWK91_10035, noa:BKM31_32915, mfol:DXT68_14260, mab:MAB_0578c, cmv:CMUST_06075, cvt:B843_02280, cmv:CMUST_10290, mick:B1A86_00005805, cmv:CMUST_11640, cmv:CMUST_02080, deo:CAY53_10930, cmv:CMUST_06085, cmv:CMUST_02085, cmv:CMUST_13125